# Cardiolipin Biosynthesis CL(10:0/14:1(9Z)/22:1(11Z)/22:1(9Z)) (SMP0003923, PW004721)

Organism: Saccharomyces cerevisiae
Category: Metabolite Pathway / Metabolic

## Description
The biosynthesis of cardiolipin (CL) begins in the endoplasmic reticulum. Glycerone phosphate interacts with an NADPH resulting in the release of NADP and glycerol 3-phosphate. Glycerol 3-phosphate reacts with glycerol-3-phosphate O-acyltransferase resulting in the release of 1-acyl-sn-glycerol 3-phosphate (lysophosphatidic acid or LysoPA). The resulting compound reacts with an acyl-CoA via lysophosphatidate acyltransferase, resulting in the release of a phosphatidic acid (PA or 1,2-diacyl-sn-glycerol 3-phosphate). Phosphatidic acid is transported to the mitochondrial outer membrane. Once in, it gets transported into the mitochondrial inner membrane. The phosphatidic acid reacts with cytidine triphosphate through a phosphatidate cytidyltransferase resulting in the release of a CDP-diacylglycerol (CDP-DG). The resulting compound reacts with a glycerol 3-phosphate through a CDP-diacylglycerol-glycerol-3-phosphate 3-phosphatidyltransferase resulting in the release of cytidine monophosphate and phosphatidylglycerophosphate (PGP). PGP reacts with phosphatidylglycerophosphatase GEP4 resulting in the release of phosphatidylglycerol (PG). PG reacts with a CDP-DG through a cardiolipin synthase resulting in the release of CL and cytidine monophosphate. Cardiolipin remodelling begins with the removal of an acyl chain to form 1-monolysocardiolipin (1-MLCL) via the lipase Cld1p. This is followed by the enzyme Taz1p transferring an acyl chain from a phospholipid (e.g. phosphatidylcholine) to reform cardiolipin.

## Proteins
Glycerol-3-phosphate O-acyltransferase 2 (GPT2, P36148); Glycerol-3-phosphate O-acyltransferase 1 (SCT1, P32784); acyl-CoA:lyso-phospholipid acyltransferase (ALE1, Q08548); Probable 1-acyl-sn-glycerol-3-phosphate acyltransferase (SLC1, P33333); Lipase 4 (TGL4, P36165); Lysophosphatidic acid:oleoyl-CoA acyltransferase 1 (LOA1, Q06508); Lipase 5 (TGL5, Q12043); CDP-diacylglycerol--glycerol-3-phosphate 3-phosphatidyltransferase (PGS1, P25578); Phosphatidate cytidylyltransferase, mitochondrial (TAM41, P53230); Phosphatidylglycerophosphatase GEP4, mitochondrial (GEP4, P38812); Protein UPS1, mitochondrial (UPS1, Q05776); Mitochondrial distribution and morphology protein 34 (MDM34, P53083); Phosphatidate cytidylyltransferase (CDS1, P38221); Mitochondrial distribution and morphology protein 35 (MDM35, O60200); Maintenance of mitochondrial morphology protein 1 (MMM1, P41800); Mitochondrial distribution and morphology protein 10 (MDM10, P18409); Mitochondrial distribution and morphology protein 12 (MDM12, Q92328); Cardiolipin synthase (CMP-forming) (CRD1, Q07560); lipase Cldp1 (CENPK1137D_3078, N1P9W4); transacylase Taz1p (CENPK1137D_1833, N1NWI7)

## Metabolites
(2E)-Hexadecenoyl-CoA; 1-MLCL(0:0/16:0/16:0/16:0); 1-palmitoylglycerol 3-phosphate; 2-MLCL(16:0/16:0/16:0/0:0); CDP-DG(10:0/14:1(9Z)); CDP-DG(16:0/16:0); CL(10:0/14:1(9Z)/22:1(11Z)/22:1(9Z)); Coenzyme A; Cytidine monophosphate; Cytidine triphosphate; Glycerol 3-phosphate; Glycerone phosphate; Hydrogen Ion; NADP; NADPH; PA(10:0/14:1(9Z)); PG(16:0/16:0); PGP(16:0/16:0); Palmityl-CoA; Phosphate; Pyrophosphate; Water

## Reactions and transport
1. Hydrogen Ion + Glycerone phosphate + NADPH => NADP + Glycerol 3-phosphate
2. (2E)-Hexadecenoyl-CoA + Glycerol 3-phosphate => Coenzyme A + 1-palmitoylglycerol 3-phosphate; catalysed by Glycerol-3-phosphate O-acyltransferase (GPT2, SCT1)
3. Palmityl-CoA + 1-palmitoylglycerol 3-phosphate => Coenzyme A + PA(10:0/14:1(9Z)); catalysed by oleoyl-CoA: lysophosphatidate acyltransferase (LOA1, ALE1, TGL4, SLC1, TGL5)
4. Transport: PA(10:0/14:1(9Z)) [Endoplasmic Reticulum] => PA(10:0/14:1(9Z)) [Mitochondrial Outer Membrane]; transporter: ERMES COMPLEX (MMM1, MDM12, MDM10, MDM34)
5. Transport: PA(10:0/14:1(9Z)) [Mitochondrial Outer Membrane] => PA(10:0/14:1(9Z)) [Inner Membrane]; transporter: Ups1/Mdm35p heterodimer (UPS1, MDM35)
6. Cytidine triphosphate + PA(10:0/14:1(9Z)) + Hydrogen Ion => CDP-DG(10:0/14:1(9Z)) + Pyrophosphate; catalysed by Phosphatidate cytidylyltransferase (CDS1, TAM41); EC 2.7.7.41
7. CDP-DG(10:0/14:1(9Z)) + Glycerol 3-phosphate => Cytidine monophosphate + PGP(16:0/16:0) + Hydrogen Ion; catalysed by CDP-diacylglycerol--glycerol-3-phosphate 3-phosphatidyltransferase (PGS1); EC 2.7.8.5
8. Water + PGP(16:0/16:0) => PG(16:0/16:0) + Phosphate; catalysed by Phosphatidylglycerophosphatase GEP4, mitochondrial (GEP4); EC 3.1.3.27
9. PG(16:0/16:0) + CDP-DG(16:0/16:0) => Cytidine monophosphate + Hydrogen Ion + CL(10:0/14:1(9Z)/22:1(11Z)/22:1(9Z)); catalysed by Cardiolipin synthase (CMP-forming) (CRD1); EC 2.7.8.41
10. CL(10:0/14:1(9Z)/22:1(11Z)/22:1(9Z)) => CL(10:0/14:1(9Z)/22:1(11Z)/22:1(9Z)) (the change is not specified)
11. CL(10:0/14:1(9Z)/22:1(11Z)/22:1(9Z)) => 1-MLCL(0:0/16:0/16:0/16:0); catalysed by lipase Cldp1 (CENPK1137D_3078)
12. 1-MLCL(0:0/16:0/16:0/16:0) => 2-MLCL(16:0/16:0/16:0/0:0)
13. 2-MLCL(16:0/16:0/16:0/0:0) => 2-MLCL(16:0/16:0/16:0/0:0) (the change is not specified)
14. 2-MLCL(16:0/16:0/16:0/0:0) => CL(10:0/14:1(9Z)/22:1(11Z)/22:1(9Z)); catalysed by transacylase Taz1p (CENPK1137D_1833)

## References
PMID 8196651, PMID 7961476, PMID 15210723, PMID 7476212, PMID 8789261, PMID 9169874, PMID 11544256, PMID 8196765, PMID 24374639, PMID 7608137, PMID 1332308, PMID 8972579, PMID 8203164